One subsystem of EMBL GEMs Streptomyces gilvigriseus MUSC 26, a genome-scale metabolic model of Streptomyces gilvigriseus MUSC 26: 44 reactions and 2 genes.
The model file names no subsystems; reactions are grouped by the subsystem or pathway that their identifiers have in BiGG, VMH, KEGG or MetaCyc, so a group may be only a fragment of its pathway.

- 2',3'-Cyclic AMP [extracellular space] <=> 2',3'-Cyclic AMP [periplasm]. 23cAMP transport via diffusion (extracellular to periplasm), no gene assigned.
- 2',3'-Cyclic CMP [extracellular space] <=> 2',3'-Cyclic CMP [periplasm]. 23cCMP transport via diffusion (extracellular to periplasm), no gene assigned.
- 2',3'-Cyclic GMP [extracellular space] <=> 2',3'-Cyclic GMP [periplasm]. 23cGMP transport via diffusion (extracellular to periplasm), no gene assigned.
- 2',3'-Cyclic UMP [extracellular space] <=> 2',3'-Cyclic UMP [periplasm]. 23cUMP transport via diffusion (extracellular to periplasm), no gene assigned.
- 3 Hydroxyphenylacetic acid [extracellular space] <=> 3 Hydroxyphenylacetic acid [periplasm]. 3 hydroxyphenylacetic acid transport via diffusion extracellular to periplasm, encoded by WP_079170423.1.
- L-alanine-D-glutamate-meso-2,6-diaminoheptanedioate [extracellular space] <=> L-alanine-D-glutamate-meso-2,6-diaminoheptanedioate [periplasm]. LalaDgluMdap (tripeptide) transport via diffusion (extracellular to periplasm), no gene assigned.
- Adenine [extracellular space] <=> Adenine [periplasm]. Adenine transport via diffusion (extracellular to periplasm), no gene assigned.
- N-Acetyl-D-glucosamine(anhydrous)N-Acetylmuramic acid [extracellular space] <=> N-Acetyl-D-glucosamine(anhydrous)N-Acetylmuramic acid [periplasm]. GlcNAc-anhMurNAc transport via diffusion (extracellular to periplasm), no gene assigned.
- L-Arabinose [extracellular space] <=> L-Arabinose [periplasm]. L-arabinose transport via diffusion (extracellular to periplasm), no gene assigned.
- Calcium [extracellular space] <=> Calcium [periplasm]. Calcium (Ca+2) transport via diffusion (extracellular to periplasm) (EC 3.6.3.8), no gene assigned.
- Cys-Gly [extracellular space] <=> Cys-Gly [periplasm]. L-Cysteinylglycine transport via diffusion (extracellular to periplasm), no gene assigned.
- Cellobiose [extracellular space] <=> Cellobiose [periplasm]. Cellobiose transport transport via diffusion extracellular to periplasm, encoded by WP_079170423.1.
- Cellobiose [periplasm] => Cellobiose [cytosol]. Cellobiose transport via permease, no gene assigned.
- L-Carnitine [extracellular space] <=> L-Carnitine [periplasm]. L-carnitine transport via diffusion (extracellular to periplasm), no gene assigned.
- Cytidine [extracellular space] <=> Cytidine [periplasm]. Cytidine transport via diffusion (extracellular to periplasm), no gene assigned.
- D-Alanine [extracellular space] <=> D-Alanine [periplasm]. D-Alanine transport via diffusion (extracellular to periplasm), no gene assigned.
- D Arabinose [extracellular space] <=> D Arabinose [periplasm]. D-arabinose transport via diffusion (extracellular to periplasm), encoded by WP_079170423.1.
- Decanoate (n-C10:0) [extracellular space] <=> Decanoate (n-C10:0) [periplasm]. Decanoate transport via diffusion (extracellular to periplasm), no gene assigned.
- Fe2+ [extracellular space] <=> Fe2+ [periplasm]. Iron (II) transport via diffusion (extracellular to periplasm), no gene assigned.
- Sn-Glycero-3-phosphoethanolamine [extracellular space] <=> Sn-Glycero-3-phosphoethanolamine [periplasm]. Glycero-3-phosphoethanolamine transport via diffusion (extracellular to periplasm), no gene assigned.
- D-Galacturonate [extracellular space] <=> D-Galacturonate [periplasm]. D-galacturonate transport via diffusion (extracellular to periplasm), no gene assigned.
- D-Glucuronate [extracellular space] <=> D-Glucuronate [periplasm]. D-glucuronat transport via diffusion (extracellular to periplasm), no gene assigned.
- Glycine betaine [extracellular space] <=> Glycine betaine [periplasm]. Glycine betaine transport via diffusion (extracellular to periplasm), no gene assigned.
- Guanosine [extracellular space] <=> Guanosine [periplasm]. Guanosine transport via diffusion (extracellular to periplasm), no gene assigned.
- H2O [extracellular space] <=> H2O [periplasm]. H2O transport via diffusion (extracellular to periplasm), spontaneous (no gene).
- Myo-Inositol [extracellular space] <=> Myo-Inositol [periplasm]. Inositol transport via diffusion (extracellular to periplasm), no gene assigned.
- L-Lysine [extracellular space] <=> L-Lysine [periplasm]. L-lysine transport via diffusion (extracellular to periplasm), no gene assigned.
- Magnesium [extracellular space] <=> Magnesium [periplasm]. Magnesium (Mg+2) transport via diffusion (extracellular to periplasm), no gene assigned.
- Methanesulfonate [extracellular space] <=> Methanesulfonate [periplasm]. Methanesulfonate transport via diffusion (extracellular to periplasm), no gene assigned.
- Ammonium [extracellular space] <=> Ammonium [periplasm]. Ammonia transport via diffusion (extracellular to periplasm), spontaneous (no gene).
- Nickel [extracellular space] <=> Nickel [periplasm]. Nickel transport via diffusion (extracellular to periplasm), no gene assigned.
- Octanoate (n-C8:0) [extracellular space] <=> Octanoate (n-C8:0) [periplasm]. Octanoate transport via diffusion (extracellular to periplasm), no gene assigned.
- Phosphonate [extracellular space] <=> Phosphonate [periplasm]. Phosphonate transport via diffusion (extracellular to periplasm), no gene assigned.
- L-Prolinylglycine [extracellular space] <=> L-Prolinylglycine [periplasm]. L-Prolinylglycine transport via diffusion (extracellular to periplasm), no gene assigned.
- Putrescine [extracellular space] <=> Putrescine [periplasm]. Putrescine transport via diffusion (extracellular to periplasm), no gene assigned.
- Raffinose [extracellular space] <=> Raffinose [periplasm]. Raffinose transport transport via diffusion extracellular to periplasm, encoded by WP_079170423.1.
- D-Ribose [extracellular space] <=> D-Ribose [periplasm]. Ribose transport via diffusion (extracellular to periplasm), no gene assigned.
- Salicin [extracellular space] <=> Salicin [periplasm]. Salicin transport transport via diffusion extracellular to periplasm, encoded by WP_079170423.1.
- Spermidine [extracellular space] <=> Spermidine [periplasm]. Spermidine transport via diffusion (extracellular to periplasm), no gene assigned.
- D-tartrate [extracellular space] <=> D-tartrate [periplasm]. D-tartrate transport via diffusion (extracellular to periplasm), no gene assigned.
- Taurine [extracellular space] <=> Taurine [periplasm]. Taurine transport via diffusion (extracellular to periplasm), no gene assigned.
- L-Threonine [extracellular space] <=> L-Threonine [periplasm]. L-threonine transport via diffusion (extracellular to periplasm), no gene assigned.
- UMP [extracellular space] <=> UMP [periplasm]. UMP transport via diffusion (extracellular to periplasm), no gene assigned.
- Urea [extracellular space] <=> Urea [periplasm]. Urea transport via diffusion (extracellular to periplasm), encoded by WP_079169908.1.

Subsystem: Transport, Outer Membrane Porin